# Chitobiose Degradation (SMP0471284)

Organism: Fusobacterium ulcerans ATCC 49185
Category: Metabolite Pathway / Metabolic
Propagated by homology from SMP0002056

## Summary
Diacetylchitobiose (also known as N,N'-diacetylchitobiose and chitobiose) is a sole source of carbon for E.coli. PTS system mannitol-specific EIICBA component facilitates the imports of diacetylchitobiose as well as the phosphorylation to diacetylchitobiose 6'-phosphate. Later on, diacetylchitobiose 6'-phosphate is hydrolyzed to N-monoacetylchitobiose 6'-phosphate, which also produce acetic acid. N-monoacetylchitobiose 6'-phosphate undergoes further hydrolyzation to form N-Acetyl-D-Glucosamine 6-Phosphate and glucosamine by monoacetylchitobiose-6-phosphate hydrolase.